One subsystem of AGORA2 Blautia nov ERR2230064, a genome-scale metabolic model of Blautia nov ERR2230064, version 2.01: 20 reactions and 17 genes.

- cellobiose + H2O -> 2 D-glucose in the cytosol. 1,4-beta-D-Glucan glucohydrolase (EC 3.2.1.21), encoded by ERR2230064.contigs.RAST.CDS.1373 or ERR2230064.contigs.RAST.CDS.713 or ERR2230064.contigs.RAST.CDS.1127 or ERR2230064.contigs.RAST.CDS.1374 or ERR2230064.contigs.RAST.CDS.1643 or ERR2230064.contigs.RAST.CDS.906.
- H2O + alpha-Methyl-D-glucoside <-> D-glucose + methanol in the cytosol. beta-glucosidase (methyl-alpha-D-glucoside) (EC 3.2.1.21), encoded by ERR2230064.contigs.RAST.CDS.1127 or ERR2230064.contigs.RAST.CDS.1374 or ERR2230064.contigs.RAST.CDS.713 or ERR2230064.contigs.RAST.CDS.1373 or ERR2230064.contigs.RAST.CDS.906 or ERR2230064.contigs.RAST.CDS.1643.
- H2O + beta-Methylglucoside <-> D-glucose + methanol in the cytosol. beta-glucosidase (EC 3.2.1.21), encoded by ERR2230064.contigs.RAST.CDS.1373 or ERR2230064.contigs.RAST.CDS.713 or ERR2230064.contigs.RAST.CDS.1374 or ERR2230064.contigs.RAST.CDS.1127 or ERR2230064.contigs.RAST.CDS.1643 or ERR2230064.contigs.RAST.CDS.906.
- Dextrin + 5 H2O -> 6 D-glucose in the cytosol. Maltodextrin glucosidase (dextrin) (EC 3.2.1.20), encoded by ERR2230064.contigs.RAST.CDS.68.
- H2O + Sucrose 6-phosphate -> D-Fructose + D-Glucose 6-phosphate in the cytosol. beta-fructofuranosidase (EC 3.2.1.26), encoded by ERR2230064.contigs.RAST.CDS.1790 or ERR2230064.contigs.RAST.CDS.1980.
- ADP alpha-D-glucoside(2-) -> ADP + Glycogen + H+ in the cytosol. glycogen synthase (ADPGlc) (EC 2.4.1.21), encoded by ERR2230064.contigs.RAST.CDS.1681.
- Glycogen + phosphate -> D-Glucose 1-phosphate in the cytosol. glycogen phosphorylase, encoded by ERR2230064.contigs.RAST.CDS.1244 or ERR2230064.contigs.RAST.CDS.1482.
- CTP + D-Glucose 1-phosphate + H+ <-> CDPglucose + Diphosphate in the cytosol. Glucose-1-phosphate cytidylyltransferase (EC 2.7.7.33), encoded by ERR2230064.contigs.RAST.CDS.2545.
- H2O + Isomaltose, Brachiose -> 2 D-glucose in the cytosol. Isomaltose 6-alpha-D-glucanohydrolase (EC 3.2.1.10), encoded by ERR2230064.contigs.RAST.CDS.68.
- Maltose + maltotriose -> D-glucose + Maltotetraose in the cytosol. Amylomaltase (maltotriose) (EC 2.4.1.25), encoded by ERR2230064.contigs.RAST.CDS.2653 or ERR2230064.contigs.RAST.CDS.192.
- Maltose + Maltotetraose -> D-glucose + maltopentaose in the cytosol. Amylomaltase (maltotetraose) (EC 2.4.1.25), encoded by ERR2230064.contigs.RAST.CDS.2653 or ERR2230064.contigs.RAST.CDS.192.
- Maltose + maltopentaose -> D-glucose + Maltohexaose in the cytosol. Amylomaltase (maltopentaose) (EC 2.4.1.25), encoded by ERR2230064.contigs.RAST.CDS.192 or ERR2230064.contigs.RAST.CDS.2653.
- Maltose + Maltohexaose -> D-glucose + maltoheptaose in the cytosol. Amylomaltase (maltohexaose) (EC 2.4.1.25), encoded by ERR2230064.contigs.RAST.CDS.192 or ERR2230064.contigs.RAST.CDS.2653.
- H2O + maltoheptaose -> D-glucose + Maltohexaose in the cytosol. Maltodextrin glucosidase (maltoheptaose) (EC 3.2.1.1), encoded by ERR2230064.contigs.RAST.CDS.68.
- H2O + Maltohexaose -> D-glucose + maltopentaose in the cytosol. Maltodextrin glucosidase (maltohexaose) (EC 3.2.1.1), encoded by ERR2230064.contigs.RAST.CDS.68.
- H2O + maltopentaose -> D-glucose + Maltotetraose in the cytosol. Maltodextrin glucosidase (maltopentaose) (EC 3.2.1.1), encoded by ERR2230064.contigs.RAST.CDS.68.
- H2O + Maltotetraose -> D-glucose + maltotriose in the cytosol. Maltodextrin glucosidase (maltotetraose) (EC 3.2.1.1), encoded by ERR2230064.contigs.RAST.CDS.68.
- H2O + maltotriose -> D-glucose + Maltose in the cytosol. Maltodextrin Glucosidase (Maltotriose) (EC 3.2.1.20), encoded by ERR2230064.contigs.RAST.CDS.68.
- H2O + Maltose -> 2 D-glucose in the cytosol. Alpha-Glucosidase (EC 3.2.1.20), encoded by ERR2230064.contigs.RAST.CDS.68 or ERR2230064.contigs.RAST.CDS.69.
- Acetyl-CoA + Maltose <-> Acetyl-maltose + CoA in the cytosol. maltose O-acetyltransferase (EC 2.3.1.79), encoded by ERR2230064.contigs.RAST.CDS.1043.

Genes: ERR2230064.contigs.RAST.CDS.2653, ERR2230064.contigs.RAST.CDS.192, ERR2230064.contigs.RAST.CDS.1373, ERR2230064.contigs.RAST.CDS.713, ERR2230064.contigs.RAST.CDS.1127, ERR2230064.contigs.RAST.CDS.1374, ERR2230064.contigs.RAST.CDS.1643, ERR2230064.contigs.RAST.CDS.906, ERR2230064.contigs.RAST.CDS.68, ERR2230064.contigs.RAST.CDS.1790, ERR2230064.contigs.RAST.CDS.1980, ERR2230064.contigs.RAST.CDS.2545, ERR2230064.contigs.RAST.CDS.1244, ERR2230064.contigs.RAST.CDS.1482, ERR2230064.contigs.RAST.CDS.1681, ERR2230064.contigs.RAST.CDS.69, ERR2230064.contigs.RAST.CDS.1043

Subsystem: Starch and sucrose metabolism